Path2Models BMID000000142492: Benzoate degradation
Organism: Mycobacterium smegmatis (strain ATCC 700084 / mc(2)155)
18 reactions and 63 genes.
The model assigns no subsystems; reactions are grouped by the KEGG pathway of their KEGG reaction, so a group may be only a fragment of its pathway. Arrows are two-way because the pipeline did not curate directions.

- H2O + crotonoyl-CoA(4-) <-> (S)-3-hydroxybutanoyl-CoA(4-) in the intracellular. (S)-3-Hydroxybutanoyl-CoA hydro-lyase (EC 4.2.1.-, 4.2.1.116, 4.2.1.17, 4.2.1.55), encoded by MSMEI_1018 or MSMEI_1293 or MSMEI_1350 or MSMEI_1352 or MSMEI_2173 or MSMEI_2269 or MSMEI_2578 or MSMEI_3058 or MSMEI_4592 or MSMEI_5051 or MSMEI_5137 or MSMEI_5138 or MSMEI_5343 or MSMEI_5489 or MSMEI_5568 or MSMEI_5727 or MSMEI_5755 or MSMEI_5840 or MSMEI_6187 or MSMEI_4020.
- H(+) + acetoacetyl-CoA(4-) + NADPH <-> (S)-3-hydroxybutanoyl-CoA(4-) + NADP(+) in the intracellular. (S)-3-Hydroxybutanoyl-CoA:NADP+ oxidoreductase (EC 1.1.1.157, 1.1.1.35), encoded by MSMEI_0890 or MSMEI_4011 or MSMEI_4016 or MSMEI_4017 or MSMEI_6608 or MSMEI_5568.
- H(+) + benzoate + dioxygen + NADPH <-> (1R,6S)-1,6-dihydroxycyclohexa-2,4-diene-1-carboxylate + NADP(+) in the intracellular. R05622 (EC 1.14.12.10), encoded by MSMEI_1866 or MSMEI_1867 or MSMEI_1868.
- H(+) + NADH(2-) + benzoate + dioxygen <-> (1R,6S)-1,6-dihydroxycyclohexa-2,4-diene-1-carboxylate + NAD(+) in the intracellular. R05621 (EC 1.14.12.10), encoded by MSMEI_1866 or MSMEI_1867 or MSMEI_1868.
- H(+) + NADH(2-) + benzene + dioxygen <-> cis-1,2-dihydrobenzene-1,2-diol + NAD(+) in the intracellular. benzene,NADH:oxygene 1,2-oxidoreductase (EC 1.14.12.3), encoded by MSMEI_1426.
- H(+) + NADH(2-) + 2-ketocyclohexane-1-carboxyl-CoA <-> 2-hydroxy-cyclohexane-1-carboxyl-CoA + NAD(+) in the intracellular. R05582 (EC 1.1.1.-), encoded by MSMEI_0287.
- H(+) + NADH(2-) + acetyl-CoA(4-) <-> CoA + acetaldehyde + NAD(+) in the intracellular. acetaldehyde:NAD+ oxidoreductase (CoA-acetylating) (EC 1.2.1.10), encoded by MSMEI_4051 or MSMEI_5779.
- pyruvate + acetaldehyde <-> 4-hydroxy-2-oxopentanoate in the intracellular. 4-hydroxy-2-oxopentanoate pyruvate-lyase (acetaldehyde-forming) (EC 4.1.3.39), encoded by MSMEI_4052 or MSMEI_5778.
- CoA + acetoacetyl-CoA(4-) <-> 2 acetyl-CoA(4-) in the intracellular. Acetyl-CoA:acetyl-CoA C-acetyltransferase (EC 2.3.1.16, 2.3.1.9), encoded by MSMEI_0366 or MSMEI_1856 or MSMEI_2155 or MSMEI_2171 or MSMEI_3524 or MSMEI_4793 or MSMEI_5134 or MSMEI_5369 or MSMEI_5458 or MSMEI_5569 or MSMEI_5763 or MSMEI_5835 or MSMEI_5848.
- 2 H(+) + 3-carboxy-cis,cis-muconate(3-) <-> 3,4-dihydroxybenzoate + dioxygen in the intracellular. Protocatechuate:oxygen 3,4-oxidoreductase (decyclizing) (EC 1.13.11.3), encoded by MSMEI_2539 or MSMEI_2540.
- 2 H(+) + cis,cis-muconate <-> catechol + dioxygen in the intracellular. Catechol:oxygen 1,2-oxidoreductase(decyclizing) (EC 1.13.11.1), encoded by MSMEI_1871 or MSMEI_6531.
- pyruvate + oxaloacetate <-> 2-hydroxy-4-oxobutane-1,2,4-tricarboxylate in the intracellular. 4-carboxy-4-hydroxy-2-oxoadipate oxaloacetate-lyase (pyruvate-forming) (EC 4.1.3.17, 4.1.3.-), encoded by MSMEI_0689.
- 2 pyruvate <-> 4-hydroxy-4-methyl-2-oxoglutarate(2-) in the intracellular. 4-hydroxy-4-methyl-2-oxoglutarate pyruvate-lyase (pyruvate-forming) (EC 4.1.3.17), encoded by MSMEI_0689.
- H(+) + 3-carboxy-cis,cis-muconate(3-) <-> 2-(carboxylatomethyl)-5-oxo-2,5-dihydro-2-furoate(2-) in the intracellular. 2-Carboxy-2,5-dihydro-5-oxofuran-2-acetate lyase (decyclizing) (EC 5.5.1.2), encoded by MSMEI_2541.
- H(+) + 2-(carboxylatomethyl)-5-oxo-2,5-dihydro-2-furoate(2-) <-> CO(2) + 5-oxo-4,5-dihydro-2-furylacetate in the intracellular. 4-Carboxymuconolactone carboxy-lyase (EC 4.1.1.44), encoded by MSMEI_2470 or MSMEI_2542 or MSMEI_5657 or MSMEI_5697 or MSMEI_5993 or MSMEI_6614.
- H2O + 5-oxo-4,5-dihydro-2-furylacetate <-> H(+) + 3-oxoadipate in the intracellular. 4-carboxymethylbut-3-en-4-olide enol-lactonohydrolase (EC 3.1.1.24), encoded by MSMEI_1857 or MSMEI_2542.
- 5-oxo-2,5-dihydro-2-furylacetate <-> 5-oxo-4,5-dihydro-2-furylacetate in the intracellular. 5-oxo-2,5-dihydrofuran-2-acetate delta3-delat2-isomerase (EC 5.3.3.4), encoded by MSMEI_1872 or MSMEI_3950.
- diphosphate(3-) + AMP + cyclohexane-1-carboxyl-CoA <-> CoA + ATP + cyclohexanecarboxylate in the intracellular. R05620 (EC 6.2.1.-), encoded by MSMEI_4013.